SRR9222053.asm1 (Gibbons-Lab/2021_microbiome_course_data): Lysine biosynthesis
Organism: an organism or community that the file does not name
7 reactions and 5 genes.
The model file names no subsystems; reactions are grouped by the subsystem or pathway that their identifiers have in BiGG, VMH, KEGG or MetaCyc, so a group may be only a fragment of its pathway.

1. Dihydrodipicolinate reductase (NADH) reversible (DHDPRx_r), EC 1.3.1.26
   2,3-Dihydrodipicolinate + H+ + NADH → NAD+ + 2,3,4,5-Tetrahydrodipicolinate  (cytosol)
   Genes: k141_554_18
   MetaNetX MNXR134417

2. L-2,3,4,5-tetrahydrodipicolinate N2-acetyltransferase (THPAT), EC 2.3.1.-, 2.3.1.89
   Acetyl-CoA + H2O + 2,3,4,5-Tetrahydrodipicolinate ⇌ CoA + N-Acetyl-L-2-amino-6-oxopimelate  (cytosol)
   Genes: k141_251_22
   Rhea 13085, 13086; KEGG R04364; MetaNetX MNXR95864

3. E N-acetyl-L,L-diaminopimelate aminotransferase (ADAPAT), EC 2.6.1.-
   L-Glutamate + N-Acetyl-L-2-amino-6-oxopimelate ⇌ 2-Oxoglutarate + N6-Acetyl-LL-2,6-diaminoheptanedioate  (cytosol)
   Rhea 25315, 25316; KEGG R04467; MetaNetX MNXR95434

4. AACT
   Acetyl-CoA + 2-Oxoglutarate + H2O + 2 H+ ⇌ CoA + 2 Hydroxybutane 1 2 4 tricarboxylate C7H7O7  (cytosol)
   Genes: k141_665_12

5. HCITI
   2 Hydroxybutane 1 2 4 tricarboxylate C7H7O7 ⇌ Homoisocitrate C7H7O7  (cytosol)

6. HICITD
   Homoisocitrate C7H7O7 + NAD+ ⇌ 2 Oxoadipate + CO2 + 3 H+ + NADH  (cytosol)
   Genes: k141_665_12

7. N-acetyl-L,L-diaminopimelate deacetylase (DAPDA), EC 3.5.1.47
   H2O + N6-Acetyl-LL-2,6-diaminoheptanedioate ⇌ LL-2,6-Diaminoheptanedioate + Acetate  (cytosol)
   Genes: k141_251_23 or k141_568_97
   Rhea 20405, 20406; KEGG R02733; MetaNetX MNXR97140